ModelinRefCondition_4abz_c (bgoli/cbmpy-dev): Cell Envelope Biosynthesis
Organism: an organism or community that the file does not name
70 reactions.
The model file names no subsystems; reactions are grouped by the subsystem or pathway that their identifiers have in BiGG, VMH, KEGG or MetaCyc, so a group may be only a fragment of its pathway.

1. glutamine-fructose-6-phosphate transaminase (GF6PTA), EC 2.6.1.16
   L-Glutamine + D-Fructose 6-phosphate -> L-Glutamate + D-Glucosamine 6-phosphate  (cytosol)

2. phosphoglucosamine mutase (PGAMT), EC 5.4.2.10
   D-Glucosamine 1-phosphate <-> D-Glucosamine 6-phosphate  (cytosol)

3. glutamate racemase (GLUR), EC 5.1.1.3
   D-Glutamate <-> L-Glutamate  (cytosol)

4. 3-oxoacyl-[acyl-carrier-protein] reductase (n-C4_0) (3OAR40), EC 1.1.1.100
   H+ + NADPH + Acetoacetyl-ACP <-> (3R)-3-Hydroxyacyl-[acyl-carrier protein] + NADP+  (cytosol)

5. 3-hydroxyacyl-[acyl-carrier-protein] dehydratase (n-C4_0) (3HAD40), EC 4.2.1.58
   (3R)-3-Hydroxyacyl-[acyl-carrier protein] -> H2O + But-2-enoyl-[acyl-carrier protein]  (cytosol)

6. enoyl-[acyl-carrier-protein] reductase (NADPH) (n-C4_0) (EAR40y), EC 2.3.1.86
   H+ + But-2-enoyl-[acyl-carrier protein] + NADPH -> NADP+ + Butyryl-ACP (n-C4_0ACP)  (cytosol)

7. 3-oxoacyl-[acyl-carrier-protein] synthase (n-C6_0) (3OAS60), EC 2.3.1.86
   H+ + Malonyl-[acyl-carrier protein] + Butyryl-ACP (n-C4_0ACP) -> CO2 + 3-Oxohexanoyl-[acyl-carrier protein] + acyl carrier protein  (cytosol)

8. 3-oxoacyl-[acyl-carrier-protein] reductase (n-C6_0) (3OAR60), EC 1.1.1.100, 2.3.1.-, 2.3.1.85
   H+ + NADPH + 3-Oxohexanoyl-[acyl-carrier protein] <-> (R)-3-Hydroxyhexanoyl-[acyl-carrier protein] + NADP+  (cytosol)

9. 3-hydroxyacyl-[acyl-carrier-protein] dehydratase (n-C6_0) (3HAD60), EC 2.3.1.-, 2.3.1.85, 2.3.1.86
   (R)-3-Hydroxyhexanoyl-[acyl-carrier protein] -> H2O + trans-Hex-2-enoyl-[acyl-carrier protein]  (cytosol)

10. enoyl-[acyl-carrier-protein] reductase (NADPH) (n-C6_0) (EAR60y), EC 2.3.1.86
   H+ + trans-Hex-2-enoyl-[acyl-carrier protein] + NADPH -> NADP+ + Hexanoyl-ACP (n-C6_0ACP)  (cytosol)

11. 3-oxoacyl-[acyl-carrier-protein] synthase (n-C8_0) (3OAS80), EC 2.3.1.86
   H+ + Malonyl-[acyl-carrier protein] + Hexanoyl-ACP (n-C6_0ACP) -> CO2 + 3-Oxooctanoyl-[acyl-carrier protein] + acyl carrier protein  (cytosol)

12. 3-oxoacyl-[acyl-carrier-protein] reductase (n-C8_0) (3OAR80), EC 1.1.1.100, 2.3.1.-, 2.3.1.85
   H+ + NADPH + 3-Oxooctanoyl-[acyl-carrier protein] <-> (R)-3-Hydroxyoctanoyl-[acyl-carrier protein] + NADP+  (cytosol)

13. 3-hydroxyacyl-[acyl-carrier-protein] dehydratase (n-C8_0) (3HAD80), EC 2.3.1.-, 2.3.1.85, 2.3.1.86
   (R)-3-Hydroxyoctanoyl-[acyl-carrier protein] -> H2O + trans-Oct-2-enoyl-[acyl-carrier protein]  (cytosol)

14. enoyl-[acyl-carrier-protein] reductase (NADPH) (n-C8_0) (EAR80y), EC 2.3.1.86
   H+ + trans-Oct-2-enoyl-[acyl-carrier protein] + NADPH -> NADP+ + Octanoyl-ACP (n-C8_0ACP)  (cytosol)

15. 3-oxoacyl-[acyl-carrier-protein] synthase (n-C10_0) (3OAS100), EC 2.3.1.86
   H+ + Malonyl-[acyl-carrier protein] + Octanoyl-ACP (n-C8_0ACP) -> CO2 + 3-Oxodecanoyl-[acyl-carrier protein] + acyl carrier protein  (cytosol)

16. 3-oxoacyl-[acyl-carrier-protein] reductase (n-C10_0) (3OAR100), EC 1.1.1.100, 2.3.1.-, 2.3.1.85
   H+ + 3-Oxodecanoyl-[acyl-carrier protein] + NADPH <-> (R)-3-Hydroxydecanoyl-[acyl-carrier protein] + NADP+  (cytosol)

17. 3-hydroxyacyl-[acyl-carrier-protein] dehydratase (n-C10_0) (3HAD100), EC 2.3.1.-, 2.3.1.85, 2.3.1.86
   (R)-3-Hydroxydecanoyl-[acyl-carrier protein] -> H2O + trans-Dec-2-enoyl-[acyl-carrier protein]  (cytosol)

18. enoyl-[acyl-carrier-protein] reductase (NADPH) (n-C10_0) (EAR100y), EC 2.3.1.86
   H+ + trans-Dec-2-enoyl-[acyl-carrier protein] + NADPH -> NADP+ + Decanoyl-ACP (n-C10_0ACP)  (cytosol)

19. 3-oxoacyl-[acyl-carrier-protein] synthase (n-C12_0) (3OAS120), EC 2.3.1.86
   H+ + Malonyl-[acyl-carrier protein] + Decanoyl-ACP (n-C10_0ACP) -> CO2 + 3-Oxododecanoyl-[acyl-carrier protein] + acyl carrier protein  (cytosol)

20. 3-oxoacyl-[acyl-carrier-protein] reductase (n-C12_0) (3OAR120), EC 1.1.1.100, 2.3.1.-, 2.3.1.85
   H+ + NADPH + 3-Oxododecanoyl-[acyl-carrier protein] <-> (R)-3-Hydroxydodecanoyl-[acyl-carrier protein] + NADP+  (cytosol)

21. 3-hydroxyacyl-[acyl-carrier-protein] dehydratase (n-C12_0) (3HAD120), EC 2.3.1.-, 2.3.1.85, 2.3.1.86
   (R)-3-Hydroxydodecanoyl-[acyl-carrier protein] -> H2O + trans-Dodec-2-enoyl-[acyl-carrier protein]  (cytosol)

22. enoyl-[acyl-carrier-protein] reductase (NADPH) (n-C12_0) (EAR120y), EC 2.3.1.86
   H+ + trans-Dodec-2-enoyl-[acyl-carrier protein] + NADPH -> NADP+ + Dodecanoyl-ACP (n-C12_0ACP)  (cytosol)

23. 3-oxoacyl-[acyl-carrier-protein] synthase (n-C14_0) (3OAS140), EC 2.3.1.86
   H+ + Malonyl-[acyl-carrier protein] + Dodecanoyl-ACP (n-C12_0ACP) -> CO2 + 3-Oxotetradecanoyl-[acyl-carrier protein] + acyl carrier protein  (cytosol)

24. 3-oxoacyl-[acyl-carrier-protein] reductase (n-C14_0) (3OAR140), EC 1.1.1.100, 2.3.1.-, 2.3.1.85
   H+ + NADPH + 3-Oxotetradecanoyl-[acyl-carrier protein] -> (R)-3-Hydroxytetradecanoyl-[acyl-carrier protein] + NADP+  (cytosol)

25. 3-hydroxyacyl-[acyl-carrier-protein] dehydratase (n-C14_0) (3HAD140), EC 2.3.1.-, 2.3.1.85, 2.3.1.86
   (R)-3-Hydroxytetradecanoyl-[acyl-carrier protein] -> H2O + trans-Tetradec-2-enoyl-[acyl-carrier protein]  (cytosol)

26. enoyl-[acyl-carrier-protein] reductase (NADPH) (n-C14_0) (EAR140y), EC 2.3.1.86
   H+ + trans-Tetradec-2-enoyl-[acyl-carrier protein] + NADPH -> NADP+ + Myristoyl-ACP (n-C14_0ACP)  (cytosol)

27. 3-oxoacyl-[acyl-carrier-protein] synthase (n-C16_0) (3OAS160), EC 2.3.1.86
   H+ + Malonyl-[acyl-carrier protein] + Myristoyl-ACP (n-C14_0ACP) -> CO2 + 3-Oxohexadecanoyl-[acyl-carrier protein] + acyl carrier protein  (cytosol)

28. 3-oxoacyl-[acyl-carrier-protein] reductase (n-C16_0) (3OAR160), EC 1.1.1.100, 2.3.1.-, 2.3.1.85
   H+ + NADPH + 3-Oxohexadecanoyl-[acyl-carrier protein] <-> R-3-hydroxypalmitoyl-[acyl-carrier protein] + NADP+  (cytosol)

29. 3-hydroxyacyl-[acyl-carrier-protein] dehydratase (n-C16_0) (3HAD160), EC 2.3.1.-, 2.3.1.85, 2.3.1.86
   R-3-hydroxypalmitoyl-[acyl-carrier protein] -> H2O + trans-Hexadec-2-enoyl-[acyl-carrier protein]  (cytosol)

30. enoyl-[acyl-carrier-protein] reductase (NADPH) (n-C16_0) (EAR160y), EC 1.3.1.10
   H+ + trans-Hexadec-2-enoyl-[acyl-carrier protein] + NADPH -> NADP+ + Palmitoyl-ACP (n-C16_0ACP)  (cytosol)

31. 3-oxoacyl-[acyl-carrier-protein] synthase (n-C18_0) (3OAS180), EC 2.3.1.41
   H+ + Malonyl-[acyl-carrier protein] + Palmitoyl-ACP (n-C16_0ACP) -> CO2 + 3-Oxooctadecanoyl-[acyl-carrier protein] + acyl carrier protein  (cytosol)

32. 3-oxoacyl-[acyl-carrier-protein] reductase (n-C18_0) (3OAR180), EC 1.1.1.100
   H+ + NADPH + 3-Oxooctadecanoyl-[acyl-carrier protein] -> (R)-3-Hydroxyoctadecanoyl-[acyl-carrier protein] + NADP+  (cytosol)

33. 3-hydroxyacyl-[acyl-carrier-protein] dehydratase (n-C18_0) (3HAD180), EC 2.3.1.-, 4.2.1.-, 4.2.1.61
   (R)-3-Hydroxyoctadecanoyl-[acyl-carrier protein] -> H2O + trans-octadec-2-enoyl-[acyl-carrier protein]  (cytosol)

34. enoyl-[acyl-carrier-protein] reductase (NADPH) (n-C18_0) (EAR180y), EC 1.3.1.10
   H+ + trans-octadec-2-enoyl-[acyl-carrier protein] + NADPH -> NADP+ + Octadecanoyl-ACP (n-C18_0ACP)  (cytosol)

35. trans-2-decenoyl-ACP isomerase (T2DECAI)
   trans-Dec-2-enoyl-[acyl-carrier protein] <-> cis-dec-3-enoyl-[acyl-carrier protein] (n-C10_1)  (cytosol)

36. 3-oxoacyl-[acyl-carrier-protein] synthase (n-C12_1) (3OAS121), EC 2.3.1.41
   H+ + Malonyl-[acyl-carrier protein] + cis-dec-3-enoyl-[acyl-carrier protein] (n-C10_1) -> CO2 + 3-oxo-cis-dodec-5-enoyl-[acyl-carrier protein] + acyl carrier protein  (cytosol)

37. 3-oxoacyl-[acyl-carrier-protein] reductase (n-C12_1) (3OAR121), EC 1.1.1.100
   H+ + NADPH + 3-oxo-cis-dodec-5-enoyl-[acyl-carrier protein] -> (R)-3-hydroxy-cis-dodec-5-enoyl-[acyl-carrier protein] + NADP+  (cytosol)

38. 3-hydroxyacyl-[acyl-carrier-protein] dehydratase (n-C12_1) (3HAD121), EC 4.2.1.61
   (R)-3-hydroxy-cis-dodec-5-enoyl-[acyl-carrier protein] -> H2O + trans-3-cis-5-dodecenoyl-[acyl-carrier protein]  (cytosol)

39. enoyl-[acyl-carrier-protein] reductase (NADPH) (n-C12_1) (EAR121y), EC 1.3.1.10
   H+ + trans-3-cis-5-dodecenoyl-[acyl-carrier protein] + NADPH -> NADP+ + cis-dodec-5-enoyl-[acyl-carrier protein] (n-C12_1)  (cytosol)

40. 3-oxoacyl-[acyl-carrier-protein] synthase (n-C14_1) (3OAS141), EC 2.3.1.41
   H+ + Malonyl-[acyl-carrier protein] + cis-dodec-5-enoyl-[acyl-carrier protein] (n-C12_1) -> CO2 + 3-oxo-cis-myristol-7-eoyl-[acyl-carrier protein] + acyl carrier protein  (cytosol)

41. 3-oxoacyl-[acyl-carrier-protein] reductase (n-C14_1) (3OAR141), EC 1.1.1.100
   H+ + NADPH + 3-oxo-cis-myristol-7-eoyl-[acyl-carrier protein] -> (R)-3-hydroxy-cis-myristol-7-eoyl-[acyl-carrier protein] + NADP+  (cytosol)

42. 3-hydroxyacyl-[acyl-carrier-protein] dehydratase (n-C14_1) (3HAD141), EC 4.2.1.61
   (R)-3-hydroxy-cis-myristol-7-eoyl-[acyl-carrier protein] -> H2O + trans-3-cis-7-myristoleoyl-[acyl-carrier protein]  (cytosol)

43. enoyl-[acyl-carrier-protein] reductase (NADPH) (n-C14_1) (EAR141y), EC 1.3.1.10
   H+ + trans-3-cis-7-myristoleoyl-[acyl-carrier protein] + NADPH -> NADP+ + cis-tetradec-7-enoyl-[acyl-carrier protein] (n-C14_1)  (cytosol)

44. 3-oxoacyl-[acyl-carrier-protein] synthase (n-C16_1) (3OAS161), EC 2.3.1.41
   H+ + Malonyl-[acyl-carrier protein] + cis-tetradec-7-enoyl-[acyl-carrier protein] (n-C14_1) -> CO2 + 3-oxo-cis-palm-9-eoyl-[acyl-carrier protein] + acyl carrier protein  (cytosol)

45. 3-oxoacyl-[acyl-carrier-protein] reductase (n-C16_1) (3OAR161), EC 1.1.1.100
   H+ + NADPH + 3-oxo-cis-palm-9-eoyl-[acyl-carrier protein] -> (R)-3-hydroxy-cis-palm-9-eoyl-[acyl-carrier protein] + NADP+  (cytosol)

46. 3-hydroxyacyl-[acyl-carrier-protein] dehydratase (n-C16_1) (3HAD161), EC 4.2.1.61
   (R)-3-hydroxy-cis-palm-9-eoyl-[acyl-carrier protein] -> H2O + trans-3-cis-9-palmitoleoyl-[acyl-carrier protein]  (cytosol)

47. enoyl-[acyl-carrier-protein] reductase (NADPH) (n-C16_1) (EAR161y), EC 1.3.1.10
   H+ + trans-3-cis-9-palmitoleoyl-[acyl-carrier protein] + NADPH -> NADP+ + cis-hexadec-9-enoyl-[acyl-carrier protein] (n-C16_1)  (cytosol)

48. 3-oxoacyl-[acyl-carrier-protein] synthase (n-C18_1) (3OAS181), EC 2.3.1.179
   H+ + Malonyl-[acyl-carrier protein] + cis-hexadec-9-enoyl-[acyl-carrier protein] (n-C16_1) -> CO2 + 3-oxo-cis-vacc-11-enoyl-[acyl-carrier protein] + acyl carrier protein  (cytosol)

49. 3-oxoacyl-[acyl-carrier-protein] reductase (n-C18_1) (3OAR181), EC 1.1.1.100
   H+ + NADPH + 3-oxo-cis-vacc-11-enoyl-[acyl-carrier protein] -> (R)-3-hydroxy-cis-vacc-11-enoyl-[acyl-carrier protein] + NADP+  (cytosol)

50. 3-hydroxyacyl-[acyl-carrier-protein] dehydratase (n-C18_1) (3HAD181), EC 4.2.1.61
   (R)-3-hydroxy-cis-vacc-11-enoyl-[acyl-carrier protein] -> H2O + trans-3-cis-11-vacceoyl-[acyl-carrier protein]  (cytosol)

51. enoyl-[acyl-carrier-protein] reductase (NADPH) (n-C18_1) (EAR181y), EC 1.3.1.10
   H+ + trans-3-cis-11-vacceoyl-[acyl-carrier protein] + NADPH -> NADP+ + cis-octadec-11-enoyl-[acyl-carrier protein] (n-C18_1)  (cytosol)

52. D-alanine-D-alanine ligase (reversible) (ALAALAr), EC 6.3.2.4
   ATP + 2 D-Alanine <-> ADP + H+ + Phosphate + D-Alanyl-D-alanine  (cytosol)

53. UDP-N-acetylmuramoyl-L-alanyl-D-glutamyl-meso-2,6-diaminopimeloyl-D-alanyl-D-alanine synthetase (UGMDDS), EC 6.3.2.10
   ATP + D-Alanyl-D-alanine + UDP-N-acetylmuramoyl-L-alanyl-D-gamma-glutamyl-meso-2,6-diaminopimelate -> ADP + H+ + Phosphate + UDP-N-acetylmuramoyl-L-alanyl-D-glutamyl-meso-2,6-diaminopimeloyl-D-alanyl-D-alanine  (cytosol)

54. phospho-N-acetylmuramoyl-pentapeptide-transferase (meso-2,6-diaminopimelate) (PAPPT3), EC 2.7.8.13
   Undecaprenyl phosphate + UDP-N-acetylmuramoyl-L-alanyl-D-glutamyl-meso-2,6-diaminopimeloyl-D-alanyl-D-alanine -> UMP + Undecaprenyl-diphospho-N-acetylmuramoyl-L-alanyl-D-glutamyl-meso-2,6-diaminopimeloyl-D-alanyl-D-alanine  (cytosol)

55. UDP-N-acetylglucosamine-N-acetylmuramyl-(pentapeptide)pyrophosphoryl-undecaprenol N-acetylglucosamine transferase (UAGPT3), EC 2.4.1.227
   Undecaprenyl-diphospho-N-acetylmuramoyl-L-alanyl-D-glutamyl-meso-2,6-diaminopimeloyl-D-alanyl-D-alanine + UDP-N-acetyl-D-glucosamine -> H+ + UDP + Undecaprenyl-diphospho-N-acetylmuramoyl-(N-acetylglucosamine)-L-ala-D-glu-meso-2,6-diaminopimeloyl-D-ala-D-ala  (cytosol)

56. mannose-1-phosphate guanylyltransferase(GDP) (MAN1PT2), EC 2.7.7.22
   H+ + GDP + D-Mannose 1-phosphate -> Phosphate + GDP-D-mannose  (cytosol)

57. GDP-D-mannose dehydratase (GMAND), EC 4.2.1.47
   GDP-D-mannose -> H2O + GDP-4-dehydro-6-deoxy-D-mannose  (cytosol)

58. undecaprenyl-diphosphatase (UDCPDP)
   H2O + Undecaprenyl diphosphate -> H+ + Phosphate + Undecaprenyl phosphate  (cytosol)

59. glucose-1-phosphate thymidylyltransferase (G1PTT), EC 2.7.7.24
   H+ + dTTP + D-Glucose 1-phosphate -> Diphosphate + dTDPglucose  (cytosol)

60. dTDPglucose 4,6-dehydratase (TDPGDH), EC 4.2.1.46
   dTDPglucose -> H2O + dTDP-4-dehydro-6-deoxy-D-glucose  (cytosol)

61. dTDP-4-dehydrorhamnose 3,5-epimerase (TDPDRE), EC 5.1.3.13
   dTDP-4-dehydro-6-deoxy-D-glucose -> dTDP-4-dehydro-6-deoxy-L-mannose  (cytosol)

62. dTDP-4-dehydrorhamnose reductase (TDPDRR), EC 1.1.1.133
   H+ + NADPH + dTDP-4-dehydro-6-deoxy-L-mannose -> NADP+ + dTDP-L-rhamnose  (cytosol)

63. myo-inositol 1-phosphatase (MI1PP), EC 3.1.3.25
   H2O + 1D-myo-Inositol 1-phosphate -> Phosphate + myo-Inositol  (cytosol)

64. glucosamine-1-phosphate N-acetyltransferase (G1PACT), EC 2.3.1.157, 2.3.1.4
   Acetyl-CoA + D-Glucosamine 1-phosphate -> H+ + CoA + N-Acetyl-D-glucosamine 1-phosphate  (cytosol)

65. UDP-N-acetylglucosamine diphosphorylase (UAGDP), EC 2.7.7.23
   H+ + UTP + N-Acetyl-D-glucosamine 1-phosphate -> Diphosphate + UDP-N-acetyl-D-glucosamine  (cytosol)

66. UDP-N-acetylglucosamine 1-carboxyvinyltransferase (UAGCVT), EC 2.5.1.7
   Phosphoenolpyruvate + UDP-N-acetyl-D-glucosamine -> Phosphate + UDP-N-acetyl-3-O-(1-carboxyvinyl)-D-glucosamine  (cytosol)

67. UDP-N-acetylenolpyruvoylglucosamine reductase (UAPGR), EC 1.3.1.98
   H+ + NADPH + UDP-N-acetyl-3-O-(1-carboxyvinyl)-D-glucosamine -> NADP+ + UDP-N-acetylmuramate  (cytosol)

68. UDP-N-acetylmuramoyl-L-alanine synthetase (UAMAS), EC 6.3.2.8
   ATP + L-Alanine + UDP-N-acetylmuramate -> ADP + H+ + Phosphate + UDP-N-acetylmuramoyl-L-alanine  (cytosol)

69. UDP-N-acetylmuramoyl-L-alanyl-D-glutamate synthetase (UAMAGS), EC 6.3.2.9
   ATP + D-Glutamate + UDP-N-acetylmuramoyl-L-alanine -> ADP + H+ + Phosphate + UDP-N-acetylmuramoyl-L-alanyl-D-glutamate  (cytosol)

70. UDP-N-acetylmuramoyl-L-alanyl-D-glutamyl-meso-2,6-diaminopimelate synthetase (UAAGDS), EC 6.3.2.13
   ATP + meso-2,6-Diaminoheptanedioate + UDP-N-acetylmuramoyl-L-alanyl-D-glutamate -> ADP + H+ + Phosphate + UDP-N-acetylmuramoyl-L-alanyl-D-gamma-glutamyl-meso-2,6-diaminopimelate  (cytosol)